Spermidine Biosynthesis and Metabolism (SMP0666893)

Organism: Pseudomonas aeruginosa
Category: Metabolite Pathway / Metabolic
Propagated by homology from SMP0002097

Description:
Spermidine metabolism starts with S-adenosyl-L-methionine reacting with a hydrogen ion through a adenosylmethionine decarboxylase resulting in the release of a carbon dioxide and a S-adenosyl 3-(methylthio)propylamine. The later compound in turn reacts with putrescine resulting in the release of a hydrogen ion, a spermidine and a S-methyl-5'-thioadenosine. S-methyl-5'-thioadenosine in turn reacts with a water molecule through a 5-methylthioadenosine nucleosidase resulting in the release of a adenine and a S-methyl-5-thio-D-ribose which in in turn is released into the environment.